Valine, leucine, and isoleucine metabolism in Homo sapiens
Subsystem of Generic genome-scale metabolic model of Homo sapiens (saracardoso/Metabolic_Models), a genome-scale metabolic model of Homo sapiens. It holds 52 reactions and 48 genes.

1. HMR_3747, EC 2.6.1.42
   AKG + valine → 3-methyl-2-oxobutyrate + glutamate  (cytosol)
   Genes: BCAT1
   KEGG R01214; MetaNetX MNXR96230

2. Formation of 2-Hydroxy-Isovalerate, EC 1.1.1.27
   3-methyl-2-oxobutyrate + H+ + NADH ⇌ NAD+ + 2-Hydroxy-Isovalerate  (cytosol)
   Genes: (LDHB and LDHA) or LDHB or LDHA or UEVLD or LDHC or LDHAL6A or LDHAL6B
   Evidence: PMID 1429566

3. HMR_3777, EC 2.6.1.42
   AKG + isoleucine → 2-oxo-3-methylvalerate + glutamate  (cytosol)
   Genes: BCAT1
   KEGG R01090; MetaNetX MNXR96228

4. Formation of 2-Hydroxy-3-Methyl-Valerate, EC 1.1.1.27
   2-oxo-3-methylvalerate + H+ + NADH ⇌ NAD+ + 2-Hydroxy-3-Methyl-Valerate  (cytosol)
   Genes: (LDHB and LDHA) or LDHB or LDHA or UEVLD or LDHC or LDHAL6A or LDHAL6B
   Evidence: PMID 1429566

5. HMR_4797, EC 1.2.1.3
   2-methyl-3-oxopropanoate + H2O + NAD+ → 2 H+ + methylmalonate + NADH  (cytosol)
   Genes: ALDH3A2 or ALDH2 or ALDH1B1 or ALDH9A1 or ALDH7A1
   Evidence: PMID 10947204, 10989432, 1527093, 16683190, 8120000, 8155713, 8634152, 9787093
   KEGG R03869; MetaNetX MNXR105358, MNXR95762

6. HMR_6923, EC 2.6.1.42, 2.6.1.6
   AKG + leucine → 4-methyl-2-oxopentanoate + glutamate  (cytosol)
   Genes: BCAT1
   KEGG R01090; MetaNetX MNXR96229

7. HMR_6924, EC 1.13.11.-
   4-methyl-2-oxopentanoate + O2 → beta-hydroxy-beta-methylbutyrate + CO2  (cytosol)
   Genes: ALOXE3 or ALOX12B or IDO2
   Evidence: PMID 11027593, 11027593, 11027593, 11027593
   MetaNetX MNXR103504

8. HMR_3769, EC 1.3.8.4
   3-methylcrotonyl-CoA + ubiquinol ⇌ isovaleryl-CoA + ubiquinone  (mitochondria)
   Genes: IVD
   Evidence: PMID 3597357, 9214289
   KEGG R04095; MetaNetX MNXR95318

9. HMR_3773, EC 6.4.1.4
   3-methylcrotonyl-CoA + ATP + HCO3- → 3-methylglutaconyl-CoA + ADP + H+ + Pi  (mitochondria)
   Genes: MCCC1 and MCCC2
   Evidence: PMID 11401427
   KEGG R04138; MetaNetX MNXR101411

10. HMR_3775, EC 4.2.1.18
   3-methylglutaconyl-CoA + H2O ⇌ HMG-CoA  (mitochondria)
   Genes: AUH
   Evidence: PMID 3071703
   KEGG R02085; MetaNetX MNXR101513, MNXR107307

11. Formation of 3-Methyl-Glutaconate
   3-methylglutaconyl-CoA + H2O → CoA + H+ + 3-Methyl-Glutaconate  (mitochondria)
   Evidence: PMID 7603789

12. HMR_3790, EC 1.2.3.1
   2-methyl-3-oxopropanoate + H2O + O2 → H+ + H2O2 + methylmalonate  (cytosol)
   Genes: AOX1
   Evidence: PMID 11569919, 16143537
   KEGG R03871; MetaNetX MNXR105359, MNXR108490

13. Glycine N-Acyltransferase, Phenylacetate, EC 2.3.1.13
   glycine + phenylacetyl-CoA → CoA + H+ + Phenylacetylglycine_phacgly  (cytosol)

14. Formation of 3-Hydroxy-3-Methyl-Glutarate
   H2O + HMG-CoA → CoA + H+ + 3-Hydroxy-3-Methyl-Glutarate  (cytosol)
   Evidence: PMID 11755680, 20470824

15. Formation of 3-Methyl-Glutarate
   H+ + NADPH + 3-Methyl-Glutaconate → NADP+ + 3-Methyl-Glutarate  (cytosol)
   Evidence: PMID 20882351, 21050883

16. Formation of 3-Hydroxy-Isovalerate
   H2O + 3-Hydroxyisovaleryl Coenzyme A → CoA + H+ + 3-Hydroxyisovaleric Acid  (mitochondria)
   Evidence: PMID 4684367, 7116632

17. HMR_3206, EC 2.3.1.16
   2-methylacetoacetyl-CoA + CoA → acetyl-CoA + propanoyl-CoA  (mitochondria)
   Genes: HADHA and HADHB and ACAA2
   Evidence: PMID 10064897, 1121274, 15043762, 2575092, 6378901, 7958339
   KEGG R00927; MetaNetX MNXR95195

18. Acetylation of Isoleucine
   acetyl-CoA + isoleucine → CoA + H+ + Acetyl Isoleucine (Chemspider Id: 9964364)  (mitochondria)
   Evidence: PMID 24816252

19. Acetylation of Leucine
   acetyl-CoA + leucine → CoA + H+ + N-Acetylleucine  (mitochondria)
   Evidence: PMID 24816252

20. HMR_3208, EC 6.4.1.3
   ATP + HCO3- + propanoyl-CoA → ADP + H+ + methylmalonyl-CoA + Pi  (mitochondria)
   Genes: PCCB and PCCA
   Evidence: PMID 2740237, 6765947
   KEGG R01859; MetaNetX MNXR103100

21. HMR_3213, EC 5.1.99.1
   methylmalonyl-CoA → (R)-methylmalonyl-CoA  (mitochondria)
   Genes: MCEE
   Evidence: PMID 11481338, 2862845, 3071715, 13934211, 11481338
   KEGG R02765; MetaNetX MNXR101657

22. HMR_3215, EC 5.4.99.2
   (R)-methylmalonyl-CoA → succinyl-CoA  (mitochondria)
   Genes: MMUT
   Evidence: PMID 2453061, 6124211, 9285782
   KEGG R00833; MetaNetX MNXR101661

23. HMR_8787, EC 4.1.1.9
   H+ + methylmalonyl-CoA → CO2 + propanoyl-CoA  (mitochondria)
   Genes: MLYCD
   KEGG R00923; MetaNetX MNXR101656

24. HMR_3211, EC 1.3.8.7
   propanoyl-CoA + ubiquinone → acrylyl-CoA + ubiquinol  (mitochondria)
   Genes: ACADM
   Evidence: PMID 10502673, 3597357, 4062874
   KEGG R00924; MetaNetX MNXR103101

25. HMR_3796, EC 6.2.1.1, 6.2.1.17
   AMP + H+ + propanoyl-CoA ⇌ CoA + propinol adenylate  (mitochondria)
   Genes: ACSS3 or ACSS2 or ACSS1
   Evidence: PMID 10843999, 1924964, 2009071, 2884217, 7341659
   KEGG R00926; MetaNetX MNXR105315, MNXR106754

26. (S)-Methylmalonyl Coenzyme A Hydrolase, EC 3.1.2.17
   H2O + methylmalonyl-CoA ⇌ CoA + H+ + methylmalonate  (mitochondria)
   Evidence: PMID 3071714, 6885824
   MetaNetX MNXR105351

27. HMR_3763, EC 3.1.2.17, 1.2.1.18
   CoA + H+ + methylmalonate → (R)-methylmalonyl-CoA + H2O  (mitochondria)
   Genes: ALDH6A1
   Evidence: PMID 3071714, 6885824
   KEGG R02764; MetaNetX MNXR105351

28. HMR_3744, EC 2.6.1.42
   AKG + valine → 3-methyl-2-oxobutyrate + glutamate  (mitochondria)
   Genes: BCAT2
   Evidence: PMID 12234469, 12504794, 8938168, 9681479, 974100
   KEGG R01214; MetaNetX MNXR96230

29. HMR_3748, EC 1.2.1.25
   3-methyl-2-oxobutyrate + CoA + NAD+ → CO2 + isobutyryl-CoA + NADH  (mitochondria)
   Genes: BCKDHB and TMEM91 and BCKDHA
   KEGG R01210; MetaNetX MNXR102173, MNXR107999

30. HMR_6417, EC 2.3.1.168
   CoA + S-(2-methylpropanoyl)-dihydrolipoamide ⇌ dihydrolipoamide + isobutyryl-CoA  (mitochondria)
   Genes: DBT
   Evidence: PMID 9665099, 2699399, 9665099, 2699399
   KEGG R02662; MetaNetX MNXR107649, MNXR97451

31. HMR_3751, EC 1.3.8.1, 1.3.99.12
   isobutyryl-CoA + ubiquinone → methacrylyl-CoA + ubiquinol  (mitochondria)
   Genes: ACADS or ACADSB
   Evidence: PMID 12855692, 6401712, 6874697, 3597357
   KEGG R02660

32. HMR_3753, EC 4.2.1.17
   H2O + methacrylyl-CoA → 3-hydroxyisobutyryl-CoA  (mitochondria)
   Genes: HADHA and EHHADH and ECHS1
   Evidence: PMID 10671535, 12467702
   KEGG R04224; MetaNetX MNXR97885

33. HMR_3755, EC 3.1.2.4
   3-hydroxyisobutyryl-CoA + H2O → 3-hydroxyisobutyrate + CoA + H+  (mitochondria)
   Genes: HIBCH
   Evidence: PMID 11580916, 8188708
   KEGG R03352; MetaNetX MNXR108112

34. HMR_3757, EC 1.1.1.31, 1.1.1.35
   3-hydroxyisobutyrate + NAD+ → 2-methyl-3-oxopropanoate + H+ + NADH  (mitochondria)
   Genes: HSD17B10 or HIBADH or HADH
   Evidence: PMID 10329704, 10989433, 16466957, 16794601, 6773478, 8313870, 8687463
   KEGG R02047; MetaNetX MNXR100634

35. HMR_3761, EC 1.2.1.18
   2-methyl-3-oxopropanoate + CoA + NAD+ → (R)-methylmalonyl-CoA + H+ + NADH  (mitochondria)
   Genes: ALDH6A1
   Evidence: PMID 10989432, 2768248
   KEGG R03381; MetaNetX MNXR101668, MNXR108132

36. HMR_3795, EC 1.2.1.27
   2-methyl-3-oxopropanoate + CoA + NAD+ → CO2 + NADH + propanoyl-CoA  (mitochondria)
   Genes: ALDH6A1
   Evidence: PMID 10989432, 1527093, 2768248, 8120000
   KEGG R00922; MetaNetX MNXR101662

37. HMR_8088, EC 2.6.1.22
   2-methyl-3-oxopropanoate + glutamate ⇌ AKG + L-3-amino-isobutanoate  (mitochondria)
   Genes: ABAT
   KEGG R04188; MetaNetX MNXR108721, MNXR94851

38. HMR_3778, EC 2.6.1.42
   AKG + isoleucine → 2-oxo-3-methylvalerate + glutamate  (mitochondria)
   Genes: BCAT2
   Evidence: PMID 12234469, 12504794, 8938168, 9681479, 974100
   KEGG R01090; MetaNetX MNXR96228, MNXR96229

39. HMR_6419, EC 1.2.4.4
   2-oxo-3-methylvalerate + H+ + lipoamide → CO2 + S-(2-methylbutanoyl)-dihydrolipoamide  (mitochondria)
   Genes: BCKDHB and TMEM91 and BCKDHA
   Evidence: PMID 11839747, 12387880, 15576032
   KEGG R04225; MetaNetX MNXR108745, MNXR94911

40. HMR_6420, EC 2.3.1.168
   CoA + S-(2-methylbutanoyl)-dihydrolipoamide → 2-methylbutyryl-CoA + dihydrolipoamide  (mitochondria)
   Genes: DBT
   Evidence: PMID 1943690
   KEGG R03174; MetaNetX MNXR108002, MNXR97450

41. HMR_3783, EC 1.3.8.1, 1.3.99.12
   2-methylbutyryl-CoA + ubiquinone ⇌ tiglyl-CoA + ubiquinol  (mitochondria)
   Genes: ACADS or ACADSB
   Evidence: PMID 6401712
   KEGG R03172; MetaNetX MNXR108000

42. HMR_3785, EC 4.2.1.17
   H2O + tiglyl-CoA → (S)-3-hydroxy-2-methylbutyryl-CoA  (mitochondria)
   Genes: HADHA and EHHADH and ECHS1
   Evidence: PMID 10671535, 12467702
   KEGG R04204; MetaNetX MNXR97894

43. HMR_3823, EC 1.1.1.178, 1.1.1.35
   (S)-3-hydroxy-2-methylbutyryl-CoA + NAD+ ⇌ 2-methylacetoacetyl-CoA + H+ + NADH  (mitochondria)
   Genes: HSD17B10 or HADH
   Evidence: PMID 10329704, 7639524, 8687463
   KEGG R04203; MetaNetX MNXR100550

44. Formation of 2-Methyl-3-Hydroxy-Butyrate
   (S)-3-hydroxy-2-methylbutyryl-CoA + H2O → CoA + H+ + 2-Methyl-3-Hydroxy-Butyrate  (mitochondria)
   Evidence: PMID 10755375, 1861461, 8487503

45. HMR_3780, EC 1.2.1.25
   2-oxo-3-methylvalerate + CoA + NAD+ → 2-methylbutyryl-CoA + CO2 + NADH  (mitochondria)
   Genes: BCKDHB and TMEM91 and BCKDHA
   KEGG R03171; MetaNetX MNXR102174, MNXR107999

46. HMR_3792, EC 2.6.1.22, 2.6.1.40
   2-methyl-3-oxopropanoate + glutamate ⇌ AKG + D-3-amino-isobutanoate  (mitochondria)
   Genes: AGXT2 or ABAT
   Evidence: PMID 5773299
   KEGG R02048; MetaNetX MNXR105346

47. HMR_3765, EC 2.6.1.42, 2.6.1.6
   AKG + leucine → 4-methyl-2-oxopentanoate + glutamate  (mitochondria)
   Genes: BCAT2
   Evidence: PMID 12234469, 12504794, 8938168, 9681479, 974100
   KEGG R01090; MetaNetX MNXR96229

48. HMR_6421, EC 1.2.4.4
   4-methyl-2-oxopentanoate + H+ + lipoamide → CO2 + S-(3-methylbutanoyl)-dihydrolipoamide  (mitochondria)
   Genes: BCKDHB and TMEM91 and BCKDHA
   Evidence: PMID 11839747, 12387880, 15576032
   KEGG R01702; MetaNetX MNXR107132, MNXR95029

49. HMR_6422, EC 2.3.1.168
   CoA + S-(3-methylbutanoyl)-dihydrolipoamide → dihydrolipoamide + isovaleryl-CoA  (mitochondria)
   Genes: DBT
   Evidence: PMID 1943690
   KEGG R04097; MetaNetX MNXR108654, MNXR97452

50. HMR_3767, EC 1.2.1.25
   4-methyl-2-oxopentanoate + CoA + NAD+ → CO2 + isovaleryl-CoA + NADH  (mitochondria)
   Genes: BCKDHB and TMEM91 and BCKDHA
   KEGG R01651; MetaNetX MNXR102172, MNXR107999

51. HMR_3759, EC 1.2.1.3, 1.2.3.1
   2-methyl-3-oxopropanoate + H2O + NAD+ → 2 H+ + methylmalonate + NADH  (mitochondria)
   Genes: ALDH3A2 or ALDH2 or ALDH1B1 or AOX1 or ALDH9A1 or ALDH7A1
   Evidence: PMID 10947204, 10989432, 1527093, 16683190, 8120000, 8155713, 8634152, 9787093
   KEGG R03869; MetaNetX MNXR105358, MNXR95762

52. HMR_6416, EC 1.2.4.4
   3-methyl-2-oxobutyrate + H+ + lipoamide → CO2 + S-(2-methylpropanoyl)-dihydrolipoamide  (mitochondria)
   Genes: BCKDHB and TMEM91 and BCKDHA
   Evidence: PMID 11839747, 12387880, 15576032
   KEGG R01701; MetaNetX MNXR107131, MNXR94910